A KEGG organism pathway
Organism: Lipotes vexillifer (Yangtze River dolphin) (Eukaryotes > Animals > Mammals > Artiodactyla) (part 8 of 15)
Projected from a reference pathway through KEGG orthologs, so not all of it need apply to this organism.

Further reactions
- Ubiquinone + NADH + H+ => Ubiquinol + NAD+. Ubiquinone + NADH + H+ + 4 H+ <=> Ubiquinol + NAD+ + 4 H+ (R11945, EC 7.1.1.2). Catalysed by NADH-ubiquinone oxidoreductase chain 1: ND1 (3802087); NADH-ubiquinone oxidoreductase chain 2: ND2 (3802093); NADH-ubiquinone oxidoreductase chain 3: ND3 (3802099); NADH-ubiquinone oxidoreductase chain 4: ND4 (3802089); NADH-ubiquinone oxidoreductase chain 4L: ND4L (3802088); NADH-ubiquinone oxidoreductase chain 5: ND5 (3802090); NADH-ubiquinone oxidoreductase chain 6: 103085270, ND6 (3802091); NADH dehydrogenase (ubiquinone) Fe-S protein 1: NDUFS1 (103073569); NADH dehydrogenase (ubiquinone) Fe-S protein 2: NDUFS2 (103084921); NADH dehydrogenase (ubiquinone) Fe-S protein 3: NDUFS3 (103072944); NADH dehydrogenase (ubiquinone) Fe-S protein 7: NDUFS7 (103085530); NADH dehydrogenase (ubiquinone) Fe-S protein 8: NDUFS8 (103068684); NADH dehydrogenase (ubiquinone) flavoprotein 1: NDUFV1 (103069803); NADH dehydrogenase (ubiquinone) flavoprotein 2: NDUFV2 (103077470).
- Ubiquinone + Succinate <=> Ubiquinol + Fumarate (R13223, EC 1.3.5.1). Catalysed by succinate dehydrogenase (ubiquinone) flavoprotein subunit: SDHA; succinate dehydrogenase (ubiquinone) iron-sulfur subunit: SDHB.
- D-Ribose 5-phosphate <=> 5-Phospho-alpha-D-ribose 1-diphosphate. ATP + D-Ribose 5-phosphate <=> AMP + 5-Phospho-alpha-D-ribose 1-diphosphate (R01049, EC 2.7.6.1). Catalysed by ribose-phosphate pyrophosphokinase: PRPS1 (103082850), PRPS2 (103083309).
- (Glc)3 (GlcNAc)2 (Man)9 (PP-Dol)1 + Protein asparagine <=> Dolichyl diphosphate + (Glc)3 (GlcNAc)2 (Man)9 (Asn)1. Protein asparagine + G00008 <=> Dolichyl diphosphate + G00009 (R05976, EC 2.4.99.18). Catalysed by dolichyl-diphosphooligosaccharide---protein glycosyltransferase subunit 4: 103077705, OST4 (103085495); dolichyl-diphosphooligosaccharide---protein glycosyltransferase: STT3A (103073153), STT3B (103073836); dolichyl-diphosphooligosaccharide---protein glycosyltransferase subunit 1 (ribophorin I): RPN1 (103088130); dolichyl-diphosphooligosaccharide---protein glycosyltransferase subunit 2 (ribophorin II): RPN2 (103073072); dolichyl-diphosphooligosaccharide---protein glycosyltransferase subunit DAD1/OST2: DAD1 (103079823); dolichyl-diphosphooligosaccharide---protein glycosyltransferase subunit DDOST/WBP1: DDOST (103069838).
- ADP + Orthophosphate <=> ATP + H2O. ATP + H2O <=> ADP + Orthophosphate (R00086, EC 3.6.1.15, 3.6.1.5, 3.6.1.-). Catalysed by adenosinetriphosphatase: ENTPD2 (103078102); apyrase: ENTPD3 (103069223), ENTPD1 (103078660), ENTPD8 (103080594); nucleoside-triphosphatase: NTPCR (103086970).
- Malonyl-[acyl-carrier protein] + Hexadecanoyl-[acp] <=> 3-Oxostearoyl-[acp]. Hexadecanoyl-[acp] + Malonyl-[acyl-carrier protein] <=> 3-Oxostearoyl-[acp] + Acyl-carrier protein + CO2 (R07762, EC 2.3.1.179, 2.3.1.199). Catalysed by 3-oxoacyl-[acyl-carrier-protein] synthase II: OXSM; elongation of very long chain fatty acids protein 6: ELOVL6 (103073053).
- Tetradecanoyl-[acp] <=> Tetradecanoic acid. Tetradecanoyl-[acp] + H2O <=> Acyl-carrier protein + Tetradecanoic acid (R08159, EC 3.1.2.14). Catalysed by fatty acid synthase, animal type: FASN.
- Hexadecanoyl-[acp] <=> Hexadecanoic acid. Hexadecanoyl-[acp] + H2O <=> Acyl-carrier protein + Hexadecanoic acid (R01706, EC 2.3.1.85). Catalysed by fatty acid synthase, animal type: FASN.
- Hexadecanoic acid <=> Palmitoyl-CoA. Palmitoyl-CoA + H2O <=> CoA + Hexadecanoic acid (R01274, EC 3.1.2.2, 3.1.2.22). Catalysed by acyl-coenzyme A thioesterase 1/2/4: ACOT4 (103071761), ACOT2 (103072862), 103079978; palmitoyl-protein thioesterase: PPT1 (103084593), PPT2 (103091119); acyl-coenzyme A thioesterase 7: ACOT7 (103076361).
- Palmitoyl-CoA + Retinol <=> CoA + Retinyl palmitate (R02367, EC 2.3.1.76). Catalysed by diacylglycerol O-acyltransferase 1: DGAT1; diacylglycerol O-acyltransferase 2-like protein 4: AWAT2 (103074572).
- Links Retinyl palmitate and Hexadecanoic acid + Retinol. Retinyl palmitate + H2O <=> Retinol + Hexadecanoic acid (R02368, EC 3.1.1.-). Catalysed by patatin-like phospholipase domain-containing protein 4: PNPLA4 (103083547).
- Retinol <=> Retinal. Retinol + NAD+ <=> Retinal + NADH + H+ (R02124, EC 1.1.1.1, 1.1.1.105). Catalysed by S-(hydroxymethyl)glutathione dehydrogenase / alcohol dehydrogenase: ADH5 (103087112); retinol dehydrogenase / 3alpha-hydroxysteroid dehydrogenase: DHRS9; retinol dehydrogenase 16: RDH16 (103075511); 17beta-estradiol 17-dehydrogenase / all-trans-retinol dehydrogenase (NAD+) / 3alpha(17beta)-hydroxysteroid dehydrogenase (NAD+): HSD17B6; alcohol dehydrogenase 1/7: ADH7 (103072605), 103087664; alcohol dehydrogenase 4: ADH4 (103072325); all-trans-retinol dehydrogenase (NAD+): SDR16C5 (103076578); dehydrogenase/reductase SDR family member 7C: DHRS7C (103078942).
- Retinal <=> beta-Carotene. beta-Carotene + Oxygen <=> 2 Retinal (R00032, EC 1.13.11.63). Catalysed by beta-carotene 15,15'-dioxygenase: BCO1 (103072015).
- Retinal <=> Retinoate. Retinal + NAD+ + H2O <=> Retinoate + NADH + H+ (R02123, EC 1.2.1.36). Catalysed by retinal dehydrogenase: ALDH1A2 (103073135), ALDH1A3 (103082981), ALDH1A1 (103085237).
- Retinoate <=> all-trans-4-Hydroxyretinoic acid. Retinoate + [Reduced NADPH---hemoprotein reductase] + Oxygen <=> all-trans-4-Hydroxyretinoic acid + [Oxidized NADPH---hemoprotein reductase] + H2O (R08392, EC 1.14.14.1, 1.14.14.-). Catalysed by cytochrome P450 family 1 subfamily A1: 103071513; cytochrome P450 family 1 subfamily A2: 103071784; cytochrome P450 family 2 subfamily C: 103084494; cytochrome P450 family 3 subfamily A: 103081108; cytochrome P450 family 26 subfamily A: CYP26A1 (103076802); cytochrome P450 family 26 subfamily B: CYP26B1 (103084950); cytochrome P450 family 26 subfamily C: CYP26C1 (103076534).
- Retinal <=> Retinoate. Retinal + Oxygen + H2O <=> Retinoate + Hydrogen peroxide (R02125, EC 1.2.3.1). Catalysed by aldehyde oxidase: 103073473, 103073747.
- Links Retinol and Retinyl ester. Acyl-CoA + Retinol <=> CoA + Retinyl ester (R02366, EC 2.3.1.76). Catalysed by diacylglycerol O-acyltransferase 1: DGAT1; diacylglycerol O-acyltransferase 2-like protein 4: AWAT2.
- Links Retinyl ester and 11-cis-Retinol. Retinyl ester + H2O <=> 11-cis-Retinol + Fatty acid (R08388, EC 3.1.1.64). Catalysed by retinoid isomerohydrolase / lutein isomerase: RPE65 (103082229).
- 11-cis-Retinol <=> 11-cis-Retinyl palmitate. Palmitoyl-CoA + 11-cis-Retinol <=> CoA + 11-cis-Retinyl palmitate (R08381, EC 2.3.1.76). Catalysed by diacylglycerol O-acyltransferase 1: DGAT1.
- 11-cis-Retinol <=> 11-cis-Retinyl palmitate. Palmitoylphosphatidylcholine + 11-cis-Retinol <=> 11-cis-Retinyl palmitate + 2-Acyl-sn-glycero-3-phosphocholine (R08389, EC 2.3.1.135). Catalysed by phosphatidylcholine-retinol O-acyltransferase: LRAT (103091446).
- Retinol <=> Retinal. Retinol + NADP+ <=> Retinal + NADPH + H+ (R08379, EC 1.1.1.300, 1.1.1.-). Catalysed by short-chain dehydrogenase/reductase 3: DHRS3 (103082238); dehydrogenase/reductase SDR family member 4: 103088415; retinol dehydrogenase 8: RDH8 (103076112); retinol dehydrogenase 10: RDH10 (103070907); retinol dehydrogenase 11: RDH11 (103091250); retinol dehydrogenase 12: RDH12 (103090972); retinol dehydrogenase 13: RDH13 (103085939).
- Links Retinol and Retinyl ester. Phosphatidylcholine + Retinol <=> 2-Acyl-sn-glycero-3-phosphocholine + Retinyl ester (R08387, EC 2.3.1.135). Catalysed by phosphatidylcholine-retinol O-acyltransferase: LRAT.
- CoA <=> Acyl-carrier protein. CoA + Apo-[acyl-carrier protein] <=> Adenosine 3',5'-bisphosphate + Acyl-carrier protein (R01625, EC 2.7.8.-). Catalysed by 4'-phosphopantetheinyl transferase: AASDHPPT (103079397).
- Pantetheine 4'-phosphate <=> Dephospho-CoA. Dephospho-CoA + H2O <=> Pantetheine 4'-phosphate + AMP (R03036, EC 3.6.1.9). Catalysed by ectonucleotide pyrophosphatase/phosphodiesterase family member 1/3: ENPP1 (103081505), ENPP3 (103081773).
- Acetyl-CoA <=> Malonyl-CoA. Malonyl-CoA <=> Acetyl-CoA + CO2 (R00233, EC 4.1.1.9). Catalysed by malonyl-CoA decarboxylase: MLYCD (103068972).
- Malonyl-CoA <=> Very-long-chain 3-oxoacyl-CoA. Very-long-chain acyl-CoA + Malonyl-CoA <=> Very-long-chain 3-oxoacyl-CoA + CO2 + CoA (R10825, EC 2.3.1.199). Catalysed by elongation of very long chain fatty acids protein 6: ELOVL6; elongation of very long chain fatty acids protein 2: ELOVL2 (103085369); elongation of very long chain fatty acids protein 5: ELOVL5 (103086524); elongation of very long chain fatty acids protein 1: ELOVL1 (103080456); elongation of very long chain fatty acids protein 3: ELOVL3 (103075618); elongation of very long chain fatty acids protein 4: ELOVL4 (103083406); elongation of very long chain fatty acids protein 7: ELOVL7 (103079296).
- Acetoacetyl-CoA <=> Acetoacetate. Succinyl-CoA + Acetoacetate <=> Succinate + Acetoacetyl-CoA (R00410, EC 2.8.3.5). Catalysed by 3-oxoacid CoA-transferase: OXCT1 (103070147), OXCT2 (103088008).
- Acetoacetyl-CoA <=> Acetoacetate. ATP + Acetoacetate + CoA <=> AMP + Diphosphate + Acetoacetyl-CoA (R01357, EC 6.2.1.16). Catalysed by acetoacetyl-CoA synthetase: AACS (103073270).
- Cholesterol <=> Cholesterol sulfate. Cholesterol + Sulfate <=> Cholesterol sulfate + H2O (R08941, EC 3.1.6.2). Catalysed by steryl-sulfatase: STS (103084560).
- Cholesterol <=> Cholesterol sulfate. Cholesterol + 3'-Phosphoadenylyl sulfate <=> Cholesterol sulfate + Adenosine 3',5'-bisphosphate (R08977, EC 2.8.2.2). Catalysed by alcohol sulfotransferase: SULT2B1 (103078205).
- 3alpha,7alpha-Dihydroxy-5beta-cholestane <=> 3alpha,7alpha,12alpha-Trihydroxy-5beta-cholestane. 3alpha,7alpha-Dihydroxy-5beta-cholestane + [Reduced NADPH---hemoprotein reductase] + Oxygen <=> 3alpha,7alpha,12alpha-Trihydroxy-5beta-cholestane + [Oxidized NADPH---hemoprotein reductase] + H2O (R07204, EC 1.14.14.139). Catalysed by sterol 12-alpha-hydroxylase: CYP8B1.
- Chenodeoxycholoyl-CoA <=> Chenodeoxycholate. Chenodeoxycholoyl-CoA + AMP + Diphosphate <=> Chenodeoxycholate + CoA + ATP (R08743, EC 6.2.1.7). Catalysed by solute carrier family 27 (fatty acid transporter), member 5: SLC27A5.
- Episterol <=> 5,7,24(28)-Ergostatrienol. Episterol + 2 Ferrocytochrome b5 + Oxygen + 2 H+ <=> 5,7,24(28)-Ergostatrienol + 2 Ferricytochrome b5 + 2 H2O (R07505). Catalysed by Delta7-sterol 5-desaturase: SC5D.
- 24-Methylenecholesterol <=> 24-epi-Campesterol. 24-Methylenecholesterol + NADPH + H+ <=> 24-epi-Campesterol + NADP+ (R11096, EC 1.3.1.-). Catalysed by Delta24-sterol reductase: DHCR24.
- beta-Alanine <=> beta-Alanyl-L-lysine. ATP + L-Lysine + beta-Alanine <=> ADP + Orthophosphate + beta-Alanyl-L-lysine (R00910, EC 6.3.2.11). Catalysed by carnosine synthase: CARNS1 (103080369).
- beta-Alanine <=> Carnosine. ATP + L-Histidine + beta-Alanine <=> ADP + Orthophosphate + Carnosine (R01164, EC 6.3.2.11). Catalysed by carnosine synthase: CARNS1.
- Carnosine <=> beta-Alanyl-N(pi)-methyl-L-histidine. S-Adenosyl-L-methionine + Carnosine <=> S-Adenosyl-L-homocysteine + beta-Alanyl-N(pi)-methyl-L-histidine (R02144, EC 2.1.1.22). Catalysed by carnosine N-methyltransferase: CARNMT1 (103085957).
- beta-Alanine <=> Carnosine. Carnosine + H2O <=> beta-Alanine + L-Histidine (R01166, EC 3.4.13.18, 3.4.13.20). Catalysed by beta-Ala-His dipeptidase: CNDP1 (103084929); cytosolic nonspecific dipeptidase: CNDP2 (103085206).
- beta-Alanine + N(pi)-Methyl-L-histidine <=> beta-Alanyl-N(pi)-methyl-L-histidine. ATP + N(pi)-Methyl-L-histidine + beta-Alanine <=> ADP + Orthophosphate + beta-Alanyl-N(pi)-methyl-L-histidine (R03286, EC 6.3.2.11). Catalysed by carnosine synthase: CARNS1.
- beta-Alanine + N(pi)-Methyl-L-histidine <=> beta-Alanyl-N(pi)-methyl-L-histidine. beta-Alanyl-N(pi)-methyl-L-histidine + H2O <=> beta-Alanine + N(pi)-Methyl-L-histidine (R03288, EC 3.4.13.20). Catalysed by beta-Ala-His dipeptidase: CNDP1.
- 3-Oxopropanoate <=> beta-Alanine. beta-Alanine + 2-Oxoglutarate <=> 3-Oxopropanoate + L-Glutamate (R00908, EC 2.6.1.19). Catalysed by 4-aminobutyrate aminotransferase / (S)-3-amino-2-methylpropionate transaminase: ABAT.
- Propanoyl-CoA <=> (S)-Methylmalonyl-CoA. (S)-Methylmalonyl-CoA <=> Propanoyl-CoA + CO2 (R00923, EC 4.1.1.-). Catalysed by ethylmalonyl-CoA/methylmalonyl-CoA decarboxylase: ECHDC1 (103078139).
- Methylmalonate <=> (R)-Methylmalonyl-CoA. Methylmalonate + CoA + ATP <=> (R)-Methylmalonyl-CoA + AMP + Diphosphate (R03383, EC 6.2.1.-). Catalysed by malonyl-CoA/methylmalonyl-CoA synthetase: ACSF3 (103069795).
- Propanoyl-CoA <=> 2-Methylacetoacetyl-CoA. Propanoyl-CoA + Acetyl-CoA <=> CoA + 2-Methylacetoacetyl-CoA (R00927, EC 2.3.1.16). Catalysed by acetyl-CoA acyltransferase 2: ACAA2; acetyl-CoA acyltransferase: HADHB; acetyl-CoA acyltransferase 1: ACAA1.
- Propanoyl-CoA <=> Enzyme N6-(S-propyldihydrolipoyl)lysine. Propanoyl-CoA + Enzyme N6-(dihydrolipoyl)lysine <=> CoA + Enzyme N6-(S-propyldihydrolipoyl)lysine (R10998, EC 2.3.1.168). Catalysed by 2-oxoisovalerate dehydrogenase E2 component (dihydrolipoyl transacylase): DBT.
- 2,5-Dichloro-4-oxohex-2-enedioate <=> 2,5-Dichloro-carboxymethylenebut-2-en-4-olide. 2,5-Dichloro-carboxymethylenebut-2-en-4-olide + H2O <=> 2,5-Dichloro-4-oxohex-2-enedioate (R06835, EC 3.1.1.45). Catalysed by carboxymethylenebutenolidase: CMBL (103070291).
- L-Glutamate <=> L-Glutamine. L-Glutamine + H2O <=> L-Glutamate + Ammonia (R00256, EC 3.5.1.2, 6.3.5.5). Catalysed by glutaminase: GLS (103069404), GLS2 (103079263); carbamoyl-phosphate synthase / aspartate carbamoyltransferase / dihydroorotase: CAD.
- 2-Oxoglutaramate <=> 2-Oxoglutarate. 2-Oxoglutaramate + H2O <=> 2-Oxoglutarate + Ammonia (R00269, EC 3.5.1.3). Catalysed by omega-amidase: NIT2 (103069817).
- L-Glutamate <=> (S)-1-Pyrroline-5-carboxylate. (S)-1-Pyrroline-5-carboxylate + NAD+ + 2 H2O <=> L-Glutamate + NADH + H+ (R00707, EC 1.2.1.88). Catalysed by 1-pyrroline-5-carboxylate dehydrogenase: ALDH4A1.
- 2-Oxoglutarate <=> L-Glutamate. L-Glutamate + NAD+ + H2O <=> 2-Oxoglutarate + Ammonia + NADH + H+ (R00243, EC 1.4.1.3). Catalysed by glutamate dehydrogenase (NAD(P)+): GLUD1.
- Glycine + 2-Oxoglutarate <=> Glyoxylate + L-Glutamate. Glycine + H2O + Oxygen <=> Glyoxylate + Ammonia + Hydrogen peroxide (R00366, EC 1.4.3.3). Catalysed by D-amino-acid oxidase: DAO (103091527).
- Glyoxylate <=> Glycolate. Glycolate + NADP+ <=> Glyoxylate + NADPH + H+ (R00465, EC 1.1.1.79). Catalysed by glyoxylate/hydroxypyruvate reductase: GRHPR.
- Glyoxylate <=> (4R)-4-Hydroxy-2-oxoglutarate. (4R)-4-Hydroxy-2-oxoglutarate <=> Pyruvate + Glyoxylate (R00471, EC 4.1.3.16). Catalysed by 4-hydroxy-2-oxoglutarate aldolase: 103077167, HOGA1 (103089444).
- (4R)-4-Hydroxy-2-oxoglutarate <=> L-erythro-4-Hydroxyglutamate. L-erythro-4-Hydroxyglutamate + 2-Oxoglutarate <=> (4R)-4-Hydroxy-2-oxoglutarate + L-Glutamate (R05052, EC 2.6.1.1). Catalysed by aspartate aminotransferase, cytoplasmic: GOT1L1, GOT1; aspartate aminotransferase, mitochondrial: GOT2.
- L-erythro-4-Hydroxyglutamate <=> L-1-Pyrroline-3-hydroxy-5-carboxylate. L-1-Pyrroline-3-hydroxy-5-carboxylate + NAD+ + 2 H2O <=> L-erythro-4-Hydroxyglutamate + NADH + H+ (R04444, EC 1.2.1.88). Catalysed by 1-pyrroline-5-carboxylate dehydrogenase: ALDH4A1.
- L-erythro-4-Hydroxyglutamate <=> L-1-Pyrroline-3-hydroxy-5-carboxylate. L-1-Pyrroline-3-hydroxy-5-carboxylate + NADP+ + 2 H2O <=> L-erythro-4-Hydroxyglutamate + NADPH + H+ (R04445, EC 1.2.1.88). Catalysed by 1-pyrroline-5-carboxylate dehydrogenase: ALDH4A1.
- L-erythro-4-Hydroxyglutamate <=> L-4-Hydroxyglutamate semialdehyde. L-erythro-4-Hydroxyglutamate + NADH + H+ <=> L-4-Hydroxyglutamate semialdehyde + NAD+ + H2O (R05051, EC 1.2.1.88). Catalysed by 1-pyrroline-5-carboxylate dehydrogenase: ALDH4A1.
- L-Serine + Glyoxylate <=> Glycine + Hydroxypyruvate. L-Serine + Pyruvate <=> Hydroxypyruvate + L-Alanine (R00585, EC 2.6.1.51). Catalysed by alanine-glyoxylate transaminase / serine-glyoxylate transaminase / serine-pyruvate transaminase: AGXT.
- Pyridoxine <=> Pyridoxine phosphate. ATP + Pyridoxine <=> ADP + Pyridoxine phosphate (R01909, EC 2.7.1.35). Catalysed by pyridoxine kinase: PDXK (103083027).
- Pyridoxine <=> Pyridoxine phosphate. Pyridoxine + Orthophosphate <=> Pyridoxine phosphate + H2O (R01911, EC 3.1.3.74). Catalysed by pyridoxal phosphatase: PDXP (103073497); pyridoxal phosphate phosphatase PHOSPHO2: PHOSPHO2 (103080288).
- Hydroxypyruvate <=> 2-Hydroxy-3-oxopropanoate (R01394, EC 5.3.1.22). Catalysed by hydroxypyruvate isomerase: HYI (103081999).
- Glycine <=> L-2-Amino-3-oxobutanoic acid. Acetyl-CoA + Glycine <=> CoA + L-2-Amino-3-oxobutanoic acid (R00371, EC 2.3.1.29). Catalysed by glycine C-acetyltransferase: GCAT (103071934).
- L-Threonine <=> L-2-Amino-3-oxobutanoic acid. L-Threonine + NAD+ <=> L-2-Amino-3-oxobutanoic acid + NADH + H+ (R01465, EC 1.1.1.103). Catalysed by threonine 3-dehydrogenase: 103068792.
- L-Aspartate <=> N-Acetyl-L-aspartate. Acetyl-CoA + L-Aspartate <=> CoA + N-Acetyl-L-aspartate (R00487, EC 2.3.1.17). Catalysed by aspartate N-acetyltransferase: ASPNAT (103069339).
- L-Aspartate <=> N-Acetyl-L-aspartate. N-Acetyl-L-aspartate + H2O <=> Acetate + L-Aspartate (R00488, EC 3.5.1.15). Catalysed by aspartoacylase: ASPA (103077806).
- D-Aspartate <=> Oxaloacetate. D-Aspartate + H2O + Oxygen <=> Oxaloacetate + Ammonia + Hydrogen peroxide (R00359, EC 1.4.3.1). Catalysed by D-aspartate oxidase: DDO (103078904).
- Acetate <=> Acetyl-CoA. Acetyl-CoA + H2O <=> CoA + Acetate (R00227, EC 3.1.2.1). Catalysed by acetyl-CoA hydrolase: ACOT12 (103069255).
- Acetate <=> Acetyl adenylate. ATP + Acetate <=> Diphosphate + Acetyl adenylate (R00316, EC 6.2.1.1). Catalysed by acetyl-CoA synthetase: ACSS1, ACSS2.
- Acetyl adenylate <=> Acetyl-CoA. Acetyl adenylate + CoA <=> AMP + Acetyl-CoA (R00236, EC 6.2.1.1). Catalysed by acetyl-CoA synthetase: ACSS1, ACSS2.
- Acetaldehyde <=> Acetate. Acetaldehyde + NAD+ + H2O <=> Acetate + NADH + H+ (R00710, EC 1.2.1.3). Catalysed by aldehyde dehydrogenase (NAD+): ALDH1B1, ALDH2, ALDH3A2, ALDH16A1; aldehyde dehydrogenase family 9 member A1: ALDH9A1; aldehyde dehydrogenase family 7 member A1: ALDH7A1.
- Acetaldehyde <=> Acetate. Acetaldehyde + NADP+ + H2O <=> Acetate + NADPH + H+ (R00711, EC 1.2.1.5). Catalysed by aldehyde dehydrogenase (NAD(P)+): ALDH3B1, ALDH3B2, ALDH3A1.
- Pyruvate <=> (R)-Lactate. (R)-Lactate + 2 Ferricytochrome c <=> Pyruvate + 2 Ferrocytochrome c + 2 H+ (R00197, EC 1.1.2.4). Catalysed by D-lactate dehydrogenase (cytochrome): LDHD (103079518).
- Acetyl phosphate <=> Acetate. Acetyl phosphate + H2O <=> Acetate + Orthophosphate (R00317, EC 3.6.1.7). Catalysed by acylphosphatase: 103068613, ACYP2 (103068934), ACYP1 (103083054), 103089061.
- Pyruvate <=> Acetyl-CoA. Pyruvate + CoA + NAD+ <=> Acetyl-CoA + CO2 + NADH + H+ (R00209, EC 1.2.1.104). Catalysed by pyruvate dehydrogenase E1 component subunit alpha: PDHA1 (103089751); pyruvate dehydrogenase E1 component subunit beta: PDHB (103085112); dihydrolipoyl dehydrogenase: DLD; pyruvate dehydrogenase E2 component (dihydrolipoyllysine-residue acetyltransferase): DLAT (103089647).
- Pyruvate <=> (S)-Lactate. (S)-Lactate + NAD+ <=> Pyruvate + NADH + H+ (R00703, EC 1.1.1.27). Catalysed by L-lactate dehydrogenase: LDHA (103068567), LDHC (103068840), LDHB (103075236).
- Pyruvate <=> L-Cysteine. L-Cysteine + H2O <=> Hydrogen sulfide + Pyruvate + Ammonia (R00782, EC 4.4.1.1, 4.4.1.13). Catalysed by kynurenine---oxoglutarate transaminase / cysteine-S-conjugate beta-lyase / glutamine---phenylpyruvate transaminase: KYAT1, KYAT3; cystathionine gamma-lyase: CTH.
- L-Cystine <=> Thiocysteine. L-Cystine + H2O <=> Pyruvate + Ammonia + Thiocysteine (R02408, EC 4.4.1.1, 4.4.1.13). Catalysed by kynurenine---oxoglutarate transaminase / cysteine-S-conjugate beta-lyase / glutamine---phenylpyruvate transaminase: KYAT1, KYAT3; cystathionine gamma-lyase: CTH.
- L-Cysteate <=> 3-Sulfopyruvate. L-Cysteate + 2-Oxoglutarate <=> 3-Sulfopyruvate + L-Glutamate (R02433, EC 2.6.1.1). Catalysed by aspartate aminotransferase, cytoplasmic: GOT1L1, GOT1; aspartate aminotransferase, mitochondrial: GOT2.
- Pyruvate <=> Mercaptopyruvate. Mercaptopyruvate + Thioredoxin <=> Hydrogen sulfide + Pyruvate + Thioredoxin disulfide (R03105, EC 2.8.1.2). Catalysed by thiosulfate/3-mercaptopyruvate sulfurtransferase: 103071604, MPST (103078651), TST (103079110).
- Mercaptopyruvate <=> L-Cysteine. L-Cysteine + 2-Oxoglutarate <=> Mercaptopyruvate + L-Glutamate (R00895, EC 2.6.1.3). Catalysed by cysteine transaminase: CISD1 (103080272).
- 3-Sulfinylpyruvate <=> 3-Sulfino-L-alanine. 3-Sulfino-L-alanine + 2-Oxoglutarate <=> 3-Sulfinylpyruvate + L-Glutamate (R02619, EC 2.6.1.1). Catalysed by aspartate aminotransferase, cytoplasmic: GOT1L1, GOT1; aspartate aminotransferase, mitochondrial: GOT2.
- 3-Sulfino-L-alanine <=> L-Cysteine. L-Cysteine + Oxygen <=> 3-Sulfino-L-alanine (R00893, EC 1.13.11.20). Catalysed by cysteine dioxygenase: CDO1 (103087447).
- L-Cysteine + [Enzyme]-cysteine <=> [Enzyme]-S-sulfanylcysteine. [Enzyme]-cysteine + L-Cysteine <=> [Enzyme]-S-sulfanylcysteine + L-Alanine (R07460, EC 2.8.1.7). Catalysed by cysteine desulfurase: NFS1 (103080998).
- 3-Sulfino-L-alanine <=> Hypotaurine. 3-Sulfino-L-alanine <=> Hypotaurine + CO2 (R02466, EC 4.1.1.15, 4.1.1.29). Catalysed by glutamate decarboxylase: GAD1, GAD2; sulfinoalanine decarboxylase / aspartate 1-decarboxylase: GADL1, CSAD.
- Taurine <=> L-Cysteate. L-Cysteate <=> Taurine + CO2 (R01682, EC 4.1.1.15, 4.1.1.29). Catalysed by glutamate decarboxylase: GAD1, GAD2; sulfinoalanine decarboxylase / aspartate 1-decarboxylase: GADL1, CSAD.
- Hypotaurine <=> Taurine. Hypotaurine + NADPH + H+ + Oxygen <=> Taurine + NADP+ + H2O (R12959, EC 1.8.1.-). Catalysed by dimethylaniline monooxygenase (N-oxide forming) / hypotaurine monooxygenase: FMO3 (103074331), FMO1 (103074606), FMO4 (103074887), FMO2 (103078477), 103089199, FMO5 (103091362).
- Mercaptopyruvate <=> L-Cysteine. L-Cysteine + 2-Oxoglutarate <=> Mercaptopyruvate + Glutamate (R00896, EC 2.6.1.1). Catalysed by aspartate aminotransferase, cytoplasmic: GOT1L1, GOT1; aspartate aminotransferase, mitochondrial: GOT2.
- Phosphoenolpyruvate <=> Pyruvate. Nucleoside triphosphate + Pyruvate <=> NDP + Phosphoenolpyruvate (R02320, EC 2.7.1.40). Catalysed by pyruvate kinase: PKM; pyruvate kinase isozymes R/L: PKLR.
- Oxaloacetate <=> L-Aspartate. L-Aspartate + H2O + Oxygen <=> Oxaloacetate + Ammonia + Hydrogen peroxide (R00357, EC 1.4.3.2). Catalysed by L-amino-acid oxidase: 103085233, IL4I1.
- 2-Oxoglutarate <=> Succinyl-CoA. 2-Oxoglutarate + CoA + NAD+ <=> Succinyl-CoA + CO2 + NADH + H+ (R08549, EC 1.2.1.105). Catalysed by 2-oxoglutarate dehydrogenase E1 component: OGDH, OGDHL; dihydrolipoyl dehydrogenase: DLD; 2-oxoglutarate dehydrogenase E2 component (dihydrolipoamide succinyltransferase): DLST.
- D-Glutamate <=> D-Glutamine. D-Glutamine + H2O <=> D-Glutamate + Ammonia (R01579, EC 3.5.1.2). Catalysed by glutaminase: GLS, GLS2.
- D-Glutamate <=> 5-Oxo-D-proline. D-Glutamate <=> 5-Oxo-D-proline + H2O (R01583, EC 4.2.1.48). Catalysed by D-glutamate cyclase: DGLUCY (103084864).
- trans,trans-Farnesyl diphosphate <=> Squalene. 2 trans,trans-Farnesyl diphosphate + NADPH + H+ <=> Squalene + 2 Diphosphate + NADP+ (R06223, EC 2.5.1.21). Catalysed by farnesyl-diphosphate farnesyltransferase: FDFT1.
- Lanosterol <=> 4,4-Dimethyl-5alpha-cholesta-8,14,24-trien-3beta-ol. Lanosterol + 6 Reduced ferredoxin + 6 H+ + 3 Oxygen <=> 4,4-Dimethyl-5alpha-cholesta-8,14,24-trien-3beta-ol + Formate + 6 Oxidized ferredoxin + 4 H2O (R12323, EC 1.14.15.36). Catalysed by sterol 14alpha-demethylase: CYP51A1.
- Zymosterol <=> 5alpha-Cholesta-7,24-dien-3beta-ol (R04804, EC 5.3.3.5). Catalysed by cholestenol Delta-isomerase: EBP.
- Desmosterol <=> Cholesterol. Cholesterol + NADP+ <=> Desmosterol + H+ + NADPH (R01457, EC 1.3.1.72). Catalysed by Delta24-sterol reductase: DHCR24.
- 7-Dehydrodesmosterol <=> 7-Dehydrocholesterol. 7-Dehydrodesmosterol + NADPH + H+ <=> 7-Dehydrocholesterol + NADP+ (R07507, EC 1.3.1.72). Catalysed by Delta24-sterol reductase: DHCR24.
- Lathosterol <=> 5alpha-Cholesta-7,24-dien-3beta-ol. Lathosterol + NADP+ <=> 5alpha-Cholesta-7,24-dien-3beta-ol + NADPH + H+ (R05703, EC 1.3.1.72). Catalysed by Delta24-sterol reductase: DHCR24.
- 2-Methylpropanoyl-CoA <=> 2-Methylprop-2-enoyl-CoA. 2-Methylpropanoyl-CoA + Acceptor <=> 2-Methylprop-2-enoyl-CoA + Reduced acceptor (R02661, EC 1.3.8.1, 1.3.8.5, 1.3.8.7, 1.3.99.-). Catalysed by butyryl-CoA dehydrogenase: ACADS; acyl-CoA dehydrogenase: ACADM; short-chain 2-methylacyl-CoA dehydrogenase: ACADSB; isobutyryl-CoA dehydrogenase: ACAD8 (103085952).
- 2-Methylprop-2-enoyl-CoA <=> (S)-3-Hydroxyisobutyryl-CoA. 2-Methylprop-2-enoyl-CoA + H2O <=> (S)-3-Hydroxyisobutyryl-CoA (R04224, EC 4.2.1.17). Catalysed by enoyl-CoA hydratase: ECHS1; enoyl-CoA hydratase / 3-hydroxyacyl-CoA dehydrogenase / 3,2-trans-enoyl-CoA isomerase: EHHADH; enoyl-CoA hydratase / long-chain 3-hydroxyacyl-CoA dehydrogenase: HADHA.
- (S)-3-Hydroxyisobutyryl-CoA <=> (S)-3-Hydroxyisobutyrate. (S)-3-Hydroxyisobutyryl-CoA + H2O <=> CoA + (S)-3-Hydroxyisobutyrate (R05064, EC 3.1.2.4). Catalysed by 3-hydroxyisobutyryl-CoA hydrolase: HIBCH.
- (S)-3-Hydroxyisobutyrate <=> (S)-Methylmalonate semialdehyde. (S)-3-Hydroxyisobutyrate + NAD+ <=> (S)-Methylmalonate semialdehyde + NADH + H+ (R05066, EC 1.1.1.31). Catalysed by 3-hydroxyisobutyrate dehydrogenase: HIBADH (103080806).
- (S)-Methylmalonate semialdehyde <=> Propanoyl-CoA. (S)-Methylmalonate semialdehyde + CoA + NAD+ <=> Propanoyl-CoA + CO2 + NADH + H+ (R00935, EC 1.2.1.27). Catalysed by malonate-semialdehyde dehydrogenase (acetylating) / methylmalonate-semialdehyde dehydrogenase: ALDH6A1.
- (S)-Methylmalonate semialdehyde <=> Methylmalonate. (S)-Methylmalonate semialdehyde + NAD+ + H2O <=> Methylmalonate + NADH + H+ (R03869, EC 1.2.1.3). Catalysed by aldehyde dehydrogenase (NAD+): ALDH1B1, ALDH2, ALDH3A2, ALDH16A1; aldehyde dehydrogenase family 9 member A1: ALDH9A1; aldehyde dehydrogenase family 7 member A1: ALDH7A1.
- (S)-Methylmalonate semialdehyde <=> Methylmalonate. Methylmalonate + Hydrogen peroxide <=> (S)-Methylmalonate semialdehyde + Oxygen + H2O (R03871, EC 1.2.3.1). Catalysed by aldehyde oxidase: 103073473, 103073747.
- (S)-Methylmalonate semialdehyde <=> L-3-Aminoisobutanoate. L-3-Aminoisobutanoate + 2-Oxoglutarate <=> (S)-Methylmalonate semialdehyde + L-Glutamate (R04188, EC 2.6.1.22). Catalysed by 4-aminobutyrate aminotransferase / (S)-3-amino-2-methylpropionate transaminase: ABAT.
- 2-Methylpropanoyl-CoA <=> [Dihydrolipoyllysine-residue (2-methylpropanoyl)transferase] S-(2-methylpropanoyl)dihydrolipoyllysine. 2-Methylpropanoyl-CoA + Enzyme N6-(dihydrolipoyl)lysine <=> CoA + [Dihydrolipoyllysine-residue (2-methylpropanoyl)transferase] S-(2-methylpropanoyl)dihydrolipoyllysine (R02662, EC 2.3.1.168). Catalysed by 2-oxoisovalerate dehydrogenase E2 component (dihydrolipoyl transacylase): DBT.

Name of this pathway: Metabolic pathways - Lipotes vexillifer (Yangtze River dolphin)
KEGG pathway lve01100
